Peptide metabolism in Escherichia coli O104 H4 str Ec11 9990
Subsystem of AGORA2 Escherichia coli O104 H4 str Ec11 9990, a genome-scale metabolic model of Escherichia coli O104 H4 str Ec11 9990, version 2.01. It holds 18 reactions and 10 genes.

1. Hydrolysis of L-alanyl-L-aspartate, EC 3.4.11.23
   L-alanyl-L-aspartate + H2O <=> L-alanine + L-aspartate  (cytosol)
   Genes: (AK816_RS20620 or WP_001018194.1) or AK816_RS18895 or AK816_RS08240 or AK816_RS24835 or AK816_RS21110 or AK816_RS24295 or (AK816_RS08910 or WP_000133582.1) or (AK816_RS19380 or AK816_RS24295)
   MetaNetX MNXR63966

2. Hydrolysis of L-alanyl-L-glutamine, EC 3.4.11.23
   L-alanyl-L-glutamine + H2O <=> L-alanine + L-glutamine  (cytosol)
   Genes: (AK816_RS20620 or WP_001018194.1) or AK816_RS18895 or AK816_RS08240 or AK816_RS24835 or AK816_RS21110 or AK816_RS24295 or (AK816_RS08910 or WP_000133582.1) or (AK816_RS19380 or AK816_RS24295)
   MetaNetX MNXR63967

3. Hydrolysis of L-alanyl-L-glutamate, EC 3.4.11.23
   L-alanyl-L-glutamate + H2O <=> L-alanine + L-glutamate  (cytosol)
   Genes: (WP_001018194.1 or AK816_RS20620) or AK816_RS18895 or AK816_RS08240 or AK816_RS24835 or AK816_RS21110 or AK816_RS24295 or (AK816_RS08910 or WP_000133582.1) or (AK816_RS19380 or AK816_RS24295)
   MetaNetX MNXR46338

4. Hydrolysis of L-alanylglycine, EC 3.4.11.23
   L-alanylglycine + H2O <=> L-alanine + Glycine  (cytosol)
   Genes: (WP_001018194.1 or AK816_RS20620) or AK816_RS18895 or AK816_RS08240 or AK816_RS24835 or AK816_RS21110 or AK816_RS24295 or (WP_000133582.1 or AK816_RS08910) or (AK816_RS24295 or AK816_RS19380)
   MetaNetX MNXR63968

5. Hydrolysis of L-alanyl-L-histidine, EC 3.4.11.23
   L-alanyl-L-histidine + H2O <=> L-alanine + L-histidine  (cytosol)
   Genes: (WP_001018194.1 or AK816_RS20620) or AK816_RS18895 or AK816_RS08240 or AK816_RS24835 or AK816_RS21110 or AK816_RS24295 or (AK816_RS08910 or WP_000133582.1) or (AK816_RS24295 or AK816_RS19380)
   MetaNetX MNXR63969

6. Hydrolysis of L-alanyl-L-leucine, EC 3.4.11.23
   L-alanyl-L-leucine + H2O <=> L-alanine + L-leucine  (cytosol)
   Genes: (AK816_RS20620 or WP_001018194.1) or AK816_RS18895 or AK816_RS08240 or AK816_RS24835 or AK816_RS21110 or AK816_RS24295 or (WP_000133582.1 or AK816_RS08910) or (AK816_RS24295 or AK816_RS19380)
   MetaNetX MNXR14387

7. Hydrolysis of L-alanyl-L-threonine, EC 3.4.11.23
   L-alanyl-L-threonine + H2O <=> L-alanine + L-threonine  (cytosol)
   Genes: (AK816_RS20620 or WP_001018194.1) or AK816_RS18895 or AK816_RS08240 or AK816_RS24835 or AK816_RS21110 or AK816_RS24295 or (AK816_RS08910 or WP_000133582.1) or (AK816_RS19380 or AK816_RS24295)
   MetaNetX MNXR80879

8. Hydrolysis of L-methionyl-L-alanine, EC 3.4.11.23
   H2O + L-methionyl-L-alanine <=> L-alanine + L-methionine  (cytosol)
   Genes: (AK816_RS20620 or WP_001018194.1) or AK816_RS18895 or AK816_RS08240 or AK816_RS24835 or AK816_RS21110 or AK816_RS24295 or (AK816_RS08910 or WP_000133582.1) or (AK816_RS19380 or AK816_RS24295)
   MetaNetX MNXR80876

9. Hydrolysis of Glycyl-L-methionine, EC 3.4.11.23
   Glycyl-L-methionine + H2O <=> Glycine + L-methionine  (cytosol)
   Genes: (AK816_RS20620 or WP_001018194.1) or AK816_RS18895 or AK816_RS08240 or AK816_RS24835 or AK816_RS21110 or AK816_RS24295 or (WP_000133582.1 or AK816_RS08910) or (AK816_RS24295 or AK816_RS19380)
   MetaNetX MNXR63965

10. Hydrolysis of Glycyl-L-asparagine, EC 3.4.11.23
   Glycyl-L-asparagine + H2O <=> L-asparagine + Glycine  (cytosol)
   Genes: (AK816_RS20620 or WP_001018194.1) or AK816_RS18895 or AK816_RS08240 or AK816_RS24835 or AK816_RS21110 or AK816_RS24295 or (WP_000133582.1 or AK816_RS08910) or (AK816_RS19380 or AK816_RS24295)
   MetaNetX MNXR63971

11. Hydrolysis of Glycyl-L-aspartate, EC 3.4.11.23
   Glycyl-L-aspartate + H2O <=> L-aspartate + Glycine  (cytosol)
   Genes: (AK816_RS20620 or WP_001018194.1) or AK816_RS18895 or AK816_RS08240 or AK816_RS24835 or AK816_RS21110 or AK816_RS24295 or (WP_000133582.1 or AK816_RS08910) or (AK816_RS24295 or AK816_RS19380)
   MetaNetX MNXR63975

12. Hydrolysis of Glycyl-L-glutamine, EC 3.4.11.23
   Glycyl-L-glutamine + H2O <=> L-glutamine + Glycine  (cytosol)
   Genes: (WP_001018194.1 or AK816_RS20620) or AK816_RS18895 or AK816_RS08240 or AK816_RS24835 or AK816_RS21110 or AK816_RS24295 or (AK816_RS08910 or WP_000133582.1) or (AK816_RS19380 or AK816_RS24295)
   MetaNetX MNXR63972

13. Hydrolysis of Glycyl-L-glutamate, EC 3.4.11.23
   Glycyl-L-glutamate + H2O <=> L-glutamate + Glycine  (cytosol)
   Genes: (AK816_RS20620 or WP_001018194.1) or AK816_RS18895 or AK816_RS08240 or AK816_RS24835 or AK816_RS21110 or AK816_RS24295 or (WP_000133582.1 or AK816_RS08910) or (AK816_RS19380 or AK816_RS24295)
   MetaNetX MNXR63973

14. Hydrolysis of Glycylleucine, EC 3.4.11.2
   Glycylleucine + H2O <=> Glycine + L-leucine  (cytosol)
   Genes: (WP_001018194.1 or AK816_RS20620) or AK816_RS18895 or AK816_RS08240 or AK816_RS24835 or AK816_RS21110 or AK816_RS24295 or (WP_000133582.1 or AK816_RS08910) or (AK816_RS24295 or AK816_RS19380)
   MetaNetX MNXR100349

15. Hydrolysis of Glycylphenylalanine, EC 3.4.11.2
   Glycylphenylalanine + H2O <=> Glycine + L-phenylalanine  (cytosol)
   Genes: (AK816_RS20620 or WP_001018194.1) or AK816_RS18895 or AK816_RS08240 or AK816_RS24835 or AK816_RS21110 or AK816_RS24295 or (AK816_RS08910 or WP_000133582.1) or (AK816_RS19380 or AK816_RS24295)
   MetaNetX MNXR100357

16. Hydrolysis of Prolylglycine, EC 3.4.13.18
   Glycylproline + H2O <=> Glycine + L-proline  (cytosol)
   Genes: (AK816_RS20620 or WP_001018194.1) or AK816_RS18895 or AK816_RS08240 or AK816_RS24835 or AK816_RS21110 or AK816_RS24295 or (WP_000133582.1 or AK816_RS08910) or (AK816_RS24295 or AK816_RS19380)
   MetaNetX MNXR100360

17. Hydrolysis of Glycyl-L-tyrosine, EC 3.4.11.23
   Glycyl-L-tyrosine + H2O <=> Glycine + L-tyrosine  (cytosol)
   Genes: (WP_001018194.1 or AK816_RS20620) or AK816_RS18895 or AK816_RS08240 or AK816_RS24835 or AK816_RS21110 or AK816_RS24295 or (AK816_RS08910 or WP_000133582.1) or (AK816_RS24295 or AK816_RS19380)
   MetaNetX MNXR29607

18. Gly-Cys aminopeptidase
   Gly-Cys + H2O => L-cysteine + Glycine  (cytosol)
   Genes: (WP_001018194.1 or AK816_RS20620) or AK816_RS18895 or AK816_RS08240 or AK816_RS24835 or AK816_RS21110 or AK816_RS24295 or (WP_000133582.1 or AK816_RS08910) or (AK816_RS19380 or AK816_RS24295)
   MetaNetX MNXR29604